One subsystem of Clostridium difficile 630 (csbl/Jenior_CdifficileGENRE_2021), a genome-scale metabolic model of Clostridioides difficile 630: 20 reactions and 23 genes.
The model file names no subsystems; reactions are grouped by the subsystem or pathway that their identifiers have in BiGG, VMH, KEGG or MetaCyc, so a group may be only a fragment of its pathway.

1. L-Alanine:tRNA(Ala) ligase (AMP-forming), EC 6.1.1.7
   ATP + L-Alanine + 0.05 RNA transcription ⇌ PPi + AMP + H+ + L-Alanyl-tRNA  (cytosol)
   Genes: 272563.8.peg.1347

2. L-Arginine:tRNA(Arg) ligase (AMP-forming), EC 6.1.1.19
   ATP + L-Arginine + 0.05 RNA transcription ⇌ PPi + AMP + H+ + L-Arginyl-tRNA  (cytosol)
   Genes: 272563.8.peg.746

3. L-Asparagine:tRNA(Asn) ligase (AMP-forming), EC 6.1.1.22
   ATP + L-Asparagine + 0.05 RNA transcription ⇌ PPi + AMP + H+ + Asn-tRNA(Asn)  (cytosol)
   Genes: 272563.8.peg.2360

4. L-Aspartate:tRNA(Asp) ligase (AMP-forming), EC 6.1.1.12, 6.1.1.23
   ATP + L-Aspartate + 0.05 RNA transcription ⇌ PPi + AMP + H+ + L-Aspartyl-tRNA(Asp)  (cytosol)
   Genes: 272563.8.peg.2866

5. L-Cysteine:tRNA(Cys) ligase (AMP-forming), EC 6.1.1.16
   ATP + L-Cysteine + 0.05 RNA transcription ⇌ PPi + AMP + H+ + L-Cysteinyl-tRNA(Cys)  (cytosol)
   Genes: 272563.8.peg.62

6. L-Glutamine:tRNA(Gln) ligase (AMP-forming), EC 6.1.1.18
   ATP + L-Glutamine + 0.05 RNA transcription ⇌ PPi + AMP + H+ + Gln-tRNA(Gln)  (cytosol)
   Genes: 272563.8.peg.2166

7. L-Glutamate:tRNA(Gln) ligase (AMP-forming), EC 6.1.1.24
   ATP + L-Glutamate + 0.05 RNA transcription ⇌ PPi + AMP + H+ + Glu-tRNA(Gln)  (cytosol)
   Genes: 272563.8.peg.60

8. Glycine:tRNA(Gly) ligase (AMP-forming), EC 6.1.1.14
   ATP + Glycine + 0.05 RNA transcription ⇌ PPi + AMP + H+ + Glycyl-tRNA(Gly)  (cytosol)
   Genes: 272563.8.peg.2551 and 272563.8.peg.2552

9. L-Histidine:tRNA(His) ligase (AMP-forming), EC 6.1.1.21
   ATP + L-Histidine + 0.05 RNA transcription ⇌ PPi + AMP + H+ + L-Histidyl-tRNA(His)  (cytosol)
   Genes: 272563.8.peg.2867

10. L-Isoleucine:tRNA(Ile) ligase (AMP-forming), EC 6.1.1.5
   ATP + L-Isoleucine + 0.05 RNA transcription ⇌ PPi + AMP + H+ + L-Isoleucyl-tRNA(Ile)  (cytosol)
   Genes: 272563.8.peg.2741

11. L-Leucine:tRNA(Leu) ligase (AMP-forming), EC 6.1.1.4
   ATP + L-Leucine + 0.05 RNA transcription ⇌ PPi + AMP + H+ + L-Leucyl-tRNA  (cytosol)
   Genes: 272563.8.peg.2644

12. L-Lysine:tRNALys ligase (AMP-forming), EC 6.1.1.6
   ATP + L-Lysine + 0.05 RNA transcription ⇌ PPi + AMP + H+ + L-Lysyl-tRNA  (cytosol)
   Genes: 272563.8.peg.3722

13. L-Methionine:tRNAMet ligase (AMP-forming), EC 6.1.1.10
   ATP + L-Methionine + 0.05 RNA transcription ⇌ PPi + AMP + H+ + L-Methionyl-tRNA  (cytosol)
   Genes: 272563.8.peg.3708

14. L-Phenylalanine:tRNA(Ala) ligase (AMP-forming), EC 6.1.1.20
   ATP + L-Phenylalanine + 0.05 RNA transcription ⇌ PPi + AMP + H+ + L-Phenylalanyl-tRNA(Phe)  (cytosol)
   Genes: 272563.8.peg.734 and 272563.8.peg.735

15. L-Proline:tRNA(Pro) ligase (AMP-forming), EC 6.1.1.15
   ATP + L-Proline + 0.05 RNA transcription ⇌ PPi + AMP + H+ + L-Prolyl-tRNA(Pro)  (cytosol)
   Genes: 272563.8.peg.58

16. L-Serine:tRNA(Ser) ligase (AMP-forming), EC 6.1.1.11
   ATP + L-Serine + 0.05 RNA transcription ⇌ PPi + AMP + H+ + L-Seryl-tRNA(Ser)  (cytosol)
   Genes: 272563.8.peg.22 or 272563.8.peg.2968

17. L-Threonine:tRNA(Thr) ligase (AMP-forming), EC 6.1.1.3
   ATP + L-Threonine + 0.05 RNA transcription ⇌ PPi + AMP + H+ + L-Threonyl-tRNA(Thr)  (cytosol)
   Genes: 272563.8.peg.601

18. L-Tryptophan -tRNA(Trp) ligase (AMP-forming), EC 6.1.1.2
   ATP + L-Tryptophan + 0.05 RNA transcription ⇌ PPi + AMP + H+ + L-Tryptophanyl-tRNA(Trp)  (cytosol)
   Genes: 272563.8.peg.2733

19. L-Tyrosine:tRNA(Tyr) ligase (AMP-forming), EC 6.1.1.1
   ATP + L-Tyrosine + 0.05 RNA transcription ⇌ PPi + AMP + H+ + L-Tyrosyl-tRNA(Tyr)  (cytosol)
   Genes: 272563.8.peg.1597

20. L-Valine:tRNAVal ligase (AMP-forming), EC 6.1.1.9
   ATP + L-Valine + 0.05 RNA transcription ⇌ PPi + AMP + H+ + L-Valyl-tRNA(Val)  (cytosol)
   Genes: 272563.8.peg.3409

Subsystem: Aminoacyl-tRNA biosynthesis